One subsystem of Gut microbiome atlas model msp_1028c, a genome-scale metabolic model of Prevotella intermedia (metagenomic species pangenome msp_1028c): 131 reactions.
The model file names no subsystems; reactions are grouped by the subsystem or pathway that their identifiers have in BiGG, VMH, KEGG or MetaCyc, so a group may be only a fragment of its pathway.

1. t_Cl
   Cl- [boundary] <-> Cl- [cytosol]

2. t_Sulfate
   Sulfate [boundary] <-> Sulfate [cytosol]

3. t_Cu2+
   Cu2+ [boundary] <-> Cu2+ [cytosol]

4. t_Mg
   Mg [boundary] <-> Mg [cytosol]

5. t_Ca2+
   Ca2+ [boundary] <-> Ca2+ [cytosol]

6. t_NH3
   NH3 [boundary] <-> NH3 [cytosol]

7. t_H2O
   H2O [boundary] <-> H2O [cytosol]

8. t_Biomass
   Biomass [boundary] <-> Biomass [cytosol]

9. t_Butyrate
   Butyrate [boundary] <-> Butyrate [cytosol]

10. t_Ethanol
   Ethanol [boundary] <-> Ethanol [cytosol]

11. t_Formate
   Formate [boundary] <-> Formate [cytosol]

12. t_H2
   H2 [boundary] <-> H2 [cytosol]

13. t_Nitrite
   Nitrite [boundary] <-> Nitrite [cytosol]

14. t_Phosphate
   Phosphate [boundary] <-> Phosphate [cytosol]

15. t_Propionate
   Propionate [boundary] <-> Propionate [cytosol]

16. t_O2
   O2 [boundary] <-> O2 [cytosol]

17. t_D-Glucose
   D-Glucose [boundary] <-> D-Glucose [cytosol]

18. t_CO2
   CO2 [boundary] <-> CO2 [cytosol]

19. t_Acetate
   Acetate [boundary] <-> Acetate [cytosol]

20. t_Succinate
   Succinate [boundary] <-> Succinate [cytosol]

21. t_H2S
   H2S [boundary] <-> H2S [cytosol]

22. t_Fe2
   Fe2+ [boundary] <-> Fe2+ [cytosol]

23. t_fe3
   fe3 [boundary] <-> fe3 [cytosol]

24. t_Acetaldehyde
   Acetaldehyde [boundary] <-> Acetaldehyde [cytosol]

25. t_Adenosine
   Adenosine [boundary] <-> Adenosine [cytosol]

26. t_AMP
   AMP [boundary] <-> AMP [cytosol]

27. t_Amylotriose
   Amylotriose [boundary] <-> Amylotriose [cytosol]

28. t_Cytidine
   Cytidine [boundary] <-> Cytidine [cytosol]

29. t_Cytosine
   Cytosine [boundary] <-> Cytosine [cytosol]

30. t_DAlanine
   D-Alanine [boundary] <-> D-Alanine [cytosol]

31. t_Deoxyadenosine
   Deoxyadenosine [boundary] <-> Deoxyadenosine [cytosol]

32. t_Deoxycytidine
   Deoxycytidine [boundary] <-> Deoxycytidine [cytosol]

33. t_Deoxyguanosine
   Deoxyguanosine [boundary] <-> Deoxyguanosine [cytosol]

34. t_Deoxyinosine
   Deoxyinosine [boundary] <-> Deoxyinosine [cytosol]

35. t_Deoxyuridine
   Deoxyuridine [boundary] <-> Deoxyuridine [cytosol]

36. t_DRibose
   D-Ribose [boundary] <-> D-Ribose [cytosol]

37. t_DSerine
   D-Serine [boundary] <-> D-Serine [cytosol]

38. t_Glycerol
   Glycerol [boundary] <-> Glycerol [cytosol]

39. t_GSH
   GSH [boundary] <-> GSH [cytosol]

40. t_Guanine
   Guanine [boundary] <-> Guanine [cytosol]

41. t_Heme
   Heme [boundary] <-> Heme [cytosol]

42. t_Homocysteine
   Homocysteine [boundary] <-> Homocysteine [cytosol]

43. t_HYXN
   HYXN [boundary] <-> HYXN [cytosol]

44. t_Inosine
   Inosine [boundary] <-> Inosine [cytosol]

45. t_LAlanine
   L-Alanine [boundary] <-> L-Alanine [cytosol]

46. t_LArginine
   L-Arginine [boundary] <-> L-Arginine [cytosol]

47. t_LAsparagine
   L-Asparagine [boundary] <-> L-Asparagine [cytosol]

48. t_LAspartate
   L-Aspartate [boundary] <-> L-Aspartate [cytosol]

49. t_LCysteine
   L-Cysteine [boundary] <-> L-Cysteine [cytosol]

50. t_LGlutamate
   L-Glutamate [boundary] <-> L-Glutamate [cytosol]

51. t_LGlutamine
   L-Glutamine [boundary] <-> L-Glutamine [cytosol]

52. t_LHistidine
   L-Histidine [boundary] <-> L-Histidine [cytosol]

53. t_LInositol
   L-Inositol [boundary] <-> L-Inositol [cytosol]

54. t_LIsoleucine
   L-Isoleucine [boundary] <-> L-Isoleucine [cytosol]

55. t_LLeucine
   L-Leucine [boundary] <-> L-Leucine [cytosol]

56. t_LLysine
   L-Lysine [boundary] <-> L-Lysine [cytosol]

57. t_LMethionine
   L-Methionine [boundary] <-> L-Methionine [cytosol]

58. t_LPhenylalanine
   L-Phenylalanine [boundary] <-> L-Phenylalanine [cytosol]

59. t_LThreonine
   L-Threonine [boundary] <-> L-Threonine [cytosol]

60. t_LTryptophan
   L-Tryptophan [boundary] <-> L-Tryptophan [cytosol]

61. t_LTyrosine
   L-Tyrosine [boundary] <-> L-Tyrosine [cytosol]

62. t_LValine
   L-Valine [boundary] <-> L-Valine [cytosol]

63. t_Maltose
   Maltose [boundary] <-> Maltose [cytosol]

64. t_Niacin
   Niacin [boundary] <-> Niacin [cytosol]

65. t_PPi
   PPi [boundary] <-> PPi [cytosol]

66. t_XAN
   XAN [boundary] <-> XAN [cytosol]

67. t_5Deoxyadenosine
   5'-Deoxyadenosine [boundary] <-> 5'-Deoxyadenosine [cytosol]

68. t_Acetoacetate
   Acetoacetate [boundary] <-> Acetoacetate [cytosol]

69. t_Carnosine
   Carnosine [boundary] <-> Carnosine [cytosol]

70. t_CysGly
   Cys-Gly [boundary] <-> Cys-Gly [cytosol]

71. t_Glycine
   Glycine [boundary] <-> Glycine [cytosol]

72. t_Glycolaldehyde
   Glycolaldehyde [boundary] <-> Glycolaldehyde [cytosol]

73. t_LProline
   L-Proline [boundary] <-> L-Proline [cytosol]

74. t_Maltohexaose
   Maltohexaose [boundary] <-> Maltohexaose [cytosol]

75. t_Methanol
   Methanol [boundary] <-> Methanol [cytosol]

76. t_NAcetylDglucosamine
   N-Acetyl-D-glucosamine [boundary] <-> N-Acetyl-D-glucosamine [cytosol]

77. t_Putrescine
   Putrescine [boundary] <-> Putrescine [cytosol]

78. t_Pyridoxal
   Pyridoxal [boundary] <-> Pyridoxal [cytosol]

79. t_Riboflavin
   Riboflavin [boundary] <-> Riboflavin [cytosol]

80. t_Sorbitol
   Sorbitol [boundary] <-> Sorbitol [cytosol]

81. t_Spermidine
   Spermidine [boundary] <-> Spermidine [cytosol]

82. t_Thiamin
   Thiamin [boundary] <-> Thiamin [cytosol]

83. t_Uracil
   Uracil [boundary] <-> Uracil [cytosol]

84. t_Uridine
   Uridine [boundary] <-> Uridine [cytosol]

85. t_Mn2+
   Mn2+ [boundary] <-> Mn2+ [cytosol]

86. t_Fumarate
   Fumarate [boundary] <-> Fumarate [cytosol]

87. t_Adenine
   Adenine [boundary] <-> Adenine [cytosol]

88. t_Nicotinamide
   Nicotinamide [boundary] <-> Nicotinamide [cytosol]

89. t_Co2+
   Co2+ [boundary] <-> Co2+ [cytosol]

90. t_D-Glutamate
   D-Glutamate [boundary] <-> D-Glutamate [cytosol]

91. t_Chorismate
   Chorismate [boundary] <-> Chorismate [cytosol]

92. t_Folate
   Folate [boundary] <-> Folate [cytosol]

93. t_N-Acetyl-D-mannosamine
   N-Acetyl-D-mannosamine [boundary] <-> N-Acetyl-D-mannosamine [cytosol]

94. t_Siroheme
   Siroheme [boundary] <-> Siroheme [cytosol]

95. t_Menaquinone 7
   Menaquinone 7 [boundary] <-> Menaquinone 7 [cytosol]

96. NADH dehydrogenase (menaquinone-7 & 4 protons), EC 1.6.5.3
   NADH [cytosol] + 5 H+ [cytosol] + Menaquinone 7 [cytosol] -> NAD [cytosol] + mql7 [cytosol] + 4 H+ [extracellularC]

97. Nitrite Reductase, EC 1.7.2.2
   3 mql7 [cytosol] + 2 H+ [extracellular] + Nitrite [extracellular] -> 3 Menaquinone 7 [cytosol] + NH3 [extracellular] + 2 H2O [extracellular]

98. NADH dehydrogenase (Menaquinone 7 & 2 protons)
   NADH [cytosol] + 3 H+ [cytosol] + Menaquinone 7 [cytosol] -> NAD [cytosol] + mql7 [cytosol] + 2 H+ [extracellularC]

99. t_2-Demethylmenaquinone 8
   2-Demethylmenaquinone 8 [boundary] <-> 2-Demethylmenaquinone 8 [cytosol]

100. NADH dehydrogenase (demethylmenaquinone-8 & 3 protons) (periplasm), EC 1.6.5.3
   NADH [cytosol] + 2-Demethylmenaquinone 8 [cytosol] + H+ [extracellularC] -> NAD [cytosol] + 2-Demethylmenaquinol 8 [cytosol]

101. NADH dehydrogenase (demethylmenaquinone-8 & 2.8 protons), EC 1.6.5.3
   NADH [cytosol] + 3.8 H+ [cytosol] + 2-Demethylmenaquinone 8 [cytosol] -> NAD [cytosol] + 2-Demethylmenaquinol 8 [cytosol] + 2.8 H+ [extracellularC]

102. t_Menaquinone 8
   Menaquinone 8 [boundary] <-> Menaquinone 8 [cytosol]

103. NADH dehydrogenase (menaquinone-8 & 3 protons) (periplasm), EC 1.6.5.3
   NADH [cytosol] + 4 H+ [cytosol] + Menaquinone 8 [cytosol] -> NAD [cytosol] + Menaquinol 8 [cytosol] + 3 H+ [extracellularC]

104. NADH dehydrogenase (menaquinone-8 & 2 protons), EC 1.6.5.3
   NADH [cytosol] + 3 H+ [cytosol] + Menaquinone 8 [cytosol] -> NAD [cytosol] + Menaquinol 8 [cytosol] + 2 H+ [extracellularC]

105. t_Ubiquinone-8
   Ubiquinone-8 [boundary] <-> Ubiquinone-8 [cytosol]

106. t_2-Oxobutyrate
   2-Oxobutyrate [boundary] <-> 2-Oxobutyrate [cytosol]

107. t_3MOP
   3MOP [boundary] <-> 3MOP [cytosol]

108. t_ABEE
   ABEE [boundary] <-> ABEE [cytosol]

109. t_Glycerol-3-phosphate
   Glycerol-3-phosphate [boundary] <-> Glycerol-3-phosphate [cytosol]

110. t_H+
   H+ [boundary] <-> H+ [cytosol]

111. t_indol
   indol [boundary] <-> indol [cytosol]

112. t_Nicotinamide ribonucleotide
   Nicotinamide ribonucleotide [boundary] <-> Nicotinamide ribonucleotide [cytosol]

113. t_PAN
   PAN [boundary] <-> PAN [cytosol]

114. t_Pyridoxal phosphate
   Pyridoxal phosphate [boundary] <-> Pyridoxal phosphate [cytosol]

115. t_Zn2+
   Zn2+ [boundary] <-> Zn2+ [cytosol]

116. t_meso-2,6-Diaminopimelate
   meso-2,6-Diaminopimelate [boundary] <-> meso-2,6-Diaminopimelate [cytosol]

117. t_L-Serine
   L-Serine [boundary] <-> L-Serine [cytosol]

118. t_D-Fructose
   D-Fructose [boundary] <-> D-Fructose [cytosol]

119. t_L-Fucose
   L-Fucose [boundary] <-> L-Fucose [cytosol]

120. t_Starch
   Starch [boundary] <-> Starch [cytosol]

121. t_octanoate
   octanoate [boundary] <-> octanoate [cytosol]

122. t_Amylose
   Amylose [boundary] <-> Amylose [cytosol]

123. t_Isovaleric_acid
   Isovaleric acid [boundary] <-> Isovaleric acid [cytosol]

124. t_H2O2
   H2O2 [boundary] <-> H2O2 [cytosol]

125. NADH dehydrogenase (ubiquinone-8 & 3 protons) (periplasm), EC 1.6.5.3
   NADH [cytosol] + 4 H+ [cytosol] + Ubiquinone-8 [cytosol] -> NAD [cytosol] + Ubiquinol-8 [cytosol] + 3 H+ [extracellularC]

126. NADH:ubiquinone oxidoreductase, EC 1.6.5.3, 1.6.99.3
   QH2 [cytosol] -> Q [cytosol] + 2 H+ [extracellularC]

127. NADH dehydrogenase (ubiquinone-8 & 4 protons), EC 1.6.5.3
   NADH [cytosol] + 5 H+ [cytosol] + Ubiquinone-8 [cytosol] -> NAD [cytosol] + Ubiquinol-8 [cytosol] + 4 H+ [extracellularC]

128. NADH dehydrogenase (ubiquinone-8 & 3.5 protons), EC 1.6.5.3
   NADH [cytosol] + 4.5 H+ [cytosol] + Ubiquinone-8 [cytosol] -> NAD [cytosol] + Ubiquinol-8 [cytosol] + 3.5 H+ [extracellularC]

129. t_Sulfite
   Sulfite [boundary] <-> Sulfite [cytosol]

130. Nitrite Reductase, EC 1.7.2.2
   3 methymenaquinol 7 [cytosol] + 2 H+ [extracellular] + Nitrite [extracellular] -> 3 methylmenaquinone 7 [cytosol] + NH3 [extracellular] + 2 H2O [extracellular]

131. NADH dehydrogenase (methylmenaquinone-7 & 4 protons), EC 1.6.5.3
   NADH [cytosol] + 5 H+ [cytosol] + methylmenaquinone 7 [cytosol] -> NAD [cytosol] + methymenaquinol 7 [cytosol] + 4 H+ [extracellularC]

Subsystem: Transport